One subsystem of iLME620 (saranicolesousa/Project), a genome-scale metabolic model of an organism or community that the file does not name: 7 reactions.

1. NAD kinase, EC 2.7.1.23
   Adenosine triphosphate + Nicotinamide adenine dinucleotide => Adenosine diphosphate + Proton + Nicotinamide adenine dinucleotide phosphate  (unknownCompartment1)

2. Nicotinamide ribonucleotide phosphohydrolase, EC 3.1.3.5
   Water + Nicotinamide mononucleotide => Phosphate + N-Ribosylnicotinamide  (unknownCompartment1)

3. nicotinamidase, EC 3.5.1.19
   Water + Nicotinamide => Ammonium + Nicotinate  (unknownCompartment1)

4. nicotinic acid mononucleotide pyrophosphorylase, EC 6.3.4.21
   Water + Adenosine triphosphate + 5-Phospho-alpha-D-ribose 1-diphosphate + Nicotinate => Adenosine diphosphate + Phosphate + Diphosphate + Nicotinate D-ribonucleotide  (unknownCompartment1)

5. nicotinate-nucleotide adenylyltransferase, EC 2.7.7.18
   Adenosine triphosphate + Proton + Nicotinate D-ribonucleotide => Diphosphate + Deamino-NAD+  (unknownCompartment1)

6. NAD synthase (nh3), EC 6.3.1.5
   Adenosine triphosphate + Ammonium + Deamino-NAD+ => Nicotinamide adenine dinucleotide + Proton + Diphosphate + Adenosine monophosphate  (unknownCompartment1)

7. NAD synthase (glutamine-hydrolysing), EC 6.3.5.1
   Water + Adenosine triphosphate + L-Glutamine + Deamino-NAD+ => Nicotinamide adenine dinucleotide + Proton + Diphosphate + L-Glutamate + Adenosine monophosphate  (unknownCompartment1)

Subsystem: Nicotinate and nicotinamide metabolism